# Tryptophan metabolism - Salmonella enterica subsp. enterica serovar Paratyphi C
KEGG pathway sei00380
Organism: Salmonella enterica subsp. enterica serovar Paratyphi C (Prokaryotes > Bacteria > Enterobacteria > Salmonella)
Projected from a reference pathway through KEGG orthologs, so not all of it need apply to this organism.
Class: Metabolism > Amino acid metabolism

Reactions
3-Hydroxyanthranilate => Cinnavalininate. 2 3-Hydroxyanthranilate + 4 Oxygen <=> Cinnavalininate + 2 Superoxide + 2 Hydrogen peroxide + 2 H+ (R02670, EC 1.11.1.21, 1.11.1.6). Catalysed by catalase: katE (SPC_2412); catalase-peroxidase: katG (SPC_4216).
Indolepyruvate => Indole-3-acetaldehyde. Indolepyruvate <=> Indole-3-acetaldehyde + CO2 (R01974, EC 4.1.1.74). Catalysed by indolepyruvate decarboxylase: SPC_1250.
2-Oxoadipate => Glutaryl-CoA. 2-Oxoadipate + CoA + NAD+ <=> Glutaryl-CoA + CO2 + NADH + H+ (R01933, EC 1.2.1.-). Catalysed by 2-oxoglutarate dehydrogenase E2 component (dihydrolipoamide succinyltransferase): sucB (SPC_0734).
Crotonoyl-CoA => (S)-3-Hydroxybutanoyl-CoA. (S)-3-Hydroxybutanoyl-CoA <=> Crotonoyl-CoA + H2O (R03026, EC 4.2.1.17). Catalysed by 3-hydroxyacyl-CoA dehydrogenase / enoyl-CoA hydratase / 3-hydroxybutyryl-CoA epimerase: yfcX (SPC_1317); 3-hydroxyacyl-CoA dehydrogenase / enoyl-CoA hydratase / 3-hydroxybutyryl-CoA epimerase / enoyl-CoA isomerase: fadB (SPC_4090).
(S)-3-Hydroxybutanoyl-CoA => Acetoacetyl-CoA. (S)-3-Hydroxybutanoyl-CoA + NAD+ <=> Acetoacetyl-CoA + NADH + H+ (R01975, EC 1.1.1.35). Catalysed by 3-hydroxyacyl-CoA dehydrogenase / enoyl-CoA hydratase / 3-hydroxybutyryl-CoA epimerase: yfcX; 3-hydroxyacyl-CoA dehydrogenase / enoyl-CoA hydratase / 3-hydroxybutyryl-CoA epimerase / enoyl-CoA isomerase: fadB.
Acetoacetyl-CoA => Acetyl-CoA. 2 Acetyl-CoA <=> CoA + Acetoacetyl-CoA (R00238, EC 2.3.1.9). Catalysed by acetyl-CoA C-acetyltransferase: yqeF (SPC_3078).
